One subsystem of S84_minglc_871_04-11-2021 (andreas-wagner-uzh/community-assembly-2022), a genome-scale metabolic model of an organism or community that the file does not name: 3 reactions.
The model file names no subsystems; reactions are grouped by the subsystem or pathway that their identifiers have in BiGG, VMH, KEGG or MetaCyc, so a group may be only a fragment of its pathway.

- H2O + thmmp -> Phosphate + thm in the cytosol. thiamin phosphatase, extracellular, no gene assigned.
- H2O + thm -> H+ + 4ahmmp + 4mhetz in the cytosol. Thiamin hydrolase, no gene assigned.
- ATP + thm -> AMP + TPP in the cytosol. ATP:thiamin pyrophosphotransferase, no gene assigned.

Subsystem: Thiamine metabolism